ecYeastGEM_Std (SysBioChalmers/workshops): Reactions with no subsystem (part 4 of 19)
Organism: Saccharomyces cerevisiae S288C
4168 reactions and 1104 genes.

727. cardiolipin (1-16:1, 2-18:1, 3-16:0, 4-18:1) [mitochondrial membrane] SLIME rxn
   cardiolipin (1-16:1, 2-18:1, 3-16:0, 4-18:1) [mitochondrial membrane] → 1.40594 cardiolipin backbone [mitochondrial membrane] + 0.256429 C16:0 chain [cytoplasm] + 0.254413 C16:1 chain [cytoplasm] + 0.564934 C18:1 chain [cytoplasm]

728. cardiolipin (1-16:1, 2-18:1, 3-16:1, 4-18:1) [mitochondrial membrane] SLIME rxn
   cardiolipin (1-16:1, 2-18:1, 3-16:1, 4-18:1) [mitochondrial membrane] → 1.40191 cardiolipin backbone [mitochondrial membrane] + 0.508826 C16:1 chain [cytoplasm] + 0.564934 C18:1 chain [cytoplasm]

729. cardiolipin (1-18:1, 2-18:1, 3-16:0, 4-16:1) [mitochondrial membrane] SLIME rxn
   cardiolipin (1-18:1, 2-18:1, 3-16:0, 4-16:1) [mitochondrial membrane] → 1.40594 cardiolipin backbone [mitochondrial membrane] + 0.256429 C16:0 chain [cytoplasm] + 0.254413 C16:1 chain [cytoplasm] + 0.564934 C18:1 chain [cytoplasm]

730. cardiolipin (1-18:1, 2-18:1, 3-16:1, 4-16:1) [mitochondrial membrane] SLIME rxn
   cardiolipin (1-18:1, 2-18:1, 3-16:1, 4-16:1) [mitochondrial membrane] → 1.40191 cardiolipin backbone [mitochondrial membrane] + 0.508826 C16:1 chain [cytoplasm] + 0.564934 C18:1 chain [cytoplasm]

731. cardiolipin (1-18:1, 2-18:1, 3-18:0, 4-16:1) [mitochondrial membrane] SLIME rxn
   cardiolipin (1-18:1, 2-18:1, 3-18:0, 4-16:1) [mitochondrial membrane] → 1.434 cardiolipin backbone [mitochondrial membrane] + 0.254413 C16:1 chain [cytoplasm] + 0.284483 C18:0 chain [cytoplasm] + 0.564934 C18:1 chain [cytoplasm]

732. cardiolipin (1-18:1, 2-18:1, 3-18:1, 4-16:1) [mitochondrial membrane] SLIME rxn
   cardiolipin (1-18:1, 2-18:1, 3-18:1, 4-16:1) [mitochondrial membrane] → 1.42997 cardiolipin backbone [mitochondrial membrane] + 0.254413 C16:1 chain [cytoplasm] + 0.8474 C18:1 chain [cytoplasm]

733. cardiolipin (1-18:1, 2-18:1, 3-16:0, 4-18:1) [mitochondrial membrane] SLIME rxn
   cardiolipin (1-18:1, 2-18:1, 3-16:0, 4-18:1) [mitochondrial membrane] → 1.434 cardiolipin backbone [mitochondrial membrane] + 0.256429 C16:0 chain [cytoplasm] + 0.8474 C18:1 chain [cytoplasm]

734. cardiolipin (1-18:1, 2-18:1, 3-16:1, 4-18:1) [mitochondrial membrane] SLIME rxn
   cardiolipin (1-18:1, 2-18:1, 3-16:1, 4-18:1) [mitochondrial membrane] → 1.42997 cardiolipin backbone [mitochondrial membrane] + 0.254413 C16:1 chain [cytoplasm] + 0.8474 C18:1 chain [cytoplasm]

735. cardiolipin (1-16:0, 2-16:1, 3-18:1, 4-18:1) [mitochondrial membrane] SLIME rxn
   cardiolipin (1-16:0, 2-16:1, 3-18:1, 4-18:1) [mitochondrial membrane] → 1.40393 cardiolipin backbone [mitochondrial membrane] + 0.256429 C16:0 chain [cytoplasm] + 0.254413 C16:1 chain [cytoplasm] + 0.564934 C18:1 chain [cytoplasm]

736. cardiolipin (1-16:1, 2-16:1, 3-18:1, 4-18:1) [mitochondrial membrane] SLIME rxn
   cardiolipin (1-16:1, 2-16:1, 3-18:1, 4-18:1) [mitochondrial membrane] → 1.40191 cardiolipin backbone [mitochondrial membrane] + 0.508826 C16:1 chain [cytoplasm] + 0.564934 C18:1 chain [cytoplasm]

737. cardiolipin (1-18:0, 2-16:1, 3-18:1, 4-18:1) [mitochondrial membrane] SLIME rxn
   cardiolipin (1-18:0, 2-16:1, 3-18:1, 4-18:1) [mitochondrial membrane] → 1.43198 cardiolipin backbone [mitochondrial membrane] + 0.254413 C16:1 chain [cytoplasm] + 0.284483 C18:0 chain [cytoplasm] + 0.564934 C18:1 chain [cytoplasm]

738. cardiolipin (1-18:1, 2-16:1, 3-18:1, 4-18:1) [mitochondrial membrane] SLIME rxn
   cardiolipin (1-18:1, 2-16:1, 3-18:1, 4-18:1) [mitochondrial membrane] → 1.42997 cardiolipin backbone [mitochondrial membrane] + 0.254413 C16:1 chain [cytoplasm] + 0.8474 C18:1 chain [cytoplasm]

739. cardiolipin (1-16:0, 2-18:1, 3-18:1, 4-18:1) [mitochondrial membrane] SLIME rxn
   cardiolipin (1-16:0, 2-18:1, 3-18:1, 4-18:1) [mitochondrial membrane] → 1.43198 cardiolipin backbone [mitochondrial membrane] + 0.256429 C16:0 chain [cytoplasm] + 0.8474 C18:1 chain [cytoplasm]

740. cardiolipin (1-16:1, 2-18:1, 3-18:1, 4-18:1) [mitochondrial membrane] SLIME rxn
   cardiolipin (1-16:1, 2-18:1, 3-18:1, 4-18:1) [mitochondrial membrane] → 1.42997 cardiolipin backbone [mitochondrial membrane] + 0.254413 C16:1 chain [cytoplasm] + 0.8474 C18:1 chain [cytoplasm]

741. Iron sulfur cluster assembly protein 2, mitochondrial (Iron sulfur cluster scaffold protein 2)
   S-sulfanyl-[L-cysteine desulfurase] + [disordered-form [Fe-S] cluster scaffold protein] → S-sulfanyl-[cysteine desulfurase]-[disordered-form scaffold protein] complex  (mitochondrion)
   Genes: ISU2 [YOR226C] or ISU1 [YPL135W]

742. Maltodextrin glucosidase (maltotriose), EC 3.2.1.20
   H2O + alpha-maltotriose → D-glucose + maltose  (extracellular)

743. alpha-glucosidase (reversible), EC 3.2.1.20
   D-fructose + D-glucose → H2O + turanose  (extracellular)

744. alpha-glucosidase, EC 3.2.1.20
   H2O + turanose → D-fructose + D-glucose  (extracellular)

745. maltose transport
   H+ [extracellular] + maltose [extracellular] → H+ [cytoplasm] + maltose [cytoplasm]
   Genes: MAL31 [YBR298C] or MPH2 [YDL247W] or MAL11 [YGR289C] or MPH3 [YJR160C]

746. Pyrophosphate transport in via proton symport
   2 H+ [extracellular] + diphosphate [extracellular] → diphosphate [cytoplasm] + 2 H+ [cytoplasm]

747. AMP transport in/out via proton symport
   H+ [extracellular] + AMP [extracellular] → AMP [cytoplasm] + H+ [cytoplasm]

748. CMP transport in/out via proton symport
   H+ [extracellular] + CMP [extracellular] → CMP [cytoplasm] + H+ [cytoplasm]

749. 4-Hydroxyphenylpyruvate:oxygen oxidoreductase (hydroxylating,decarboxylating), EC 1.13.11.27
   3-(4-hydroxyphenyl)pyruvate + oxygen → CO2 + homogentisate  (cytoplasm)

750. Homogentisate:oxygen 1,2-oxidoreductase (decyclizing), EC 1.13.11.5
   oxygen + homogentisate → H+ + 4-maleylacetoacetate  (cytoplasm)

751. 4-Maleylacetoacetate cis-trans-isomerase, EC 5.2.1.2
   4-maleylacetoacetate → 4-fumarylacetoacetate  (cytoplasm)

752. 4-fumarylacetoacetate fumarylhydrolase, EC 3.7.1.2
   H2O + 4-fumarylacetoacetate → fumarate + H+ + acetoacetate  (cytoplasm)

753. Acetoacetate:CoA ligase (AMP-forming), EC 6.2.1.16
   ATP + CoA + acetoacetate → acetoacetyl-CoA + AMP + diphosphate  (cytoplasm)

754. Acetoacetate transport via diffusion (reversible)
   acetoacetate [cytoplasm] → acetoacetate [extracellular]

755. Acetoacetate transport via diffusion
   acetoacetate [extracellular] → acetoacetate [cytoplasm]

756. Dihydroxy-acid dehydratase, mitochondrial
   3-methyl-2-oxobutanoate → 3-hydroxy-3-methyl-2-oxobutanoate  (cytoplasm)

757. Ketol-acid reductoisomerase, mitochondrial
   NADPH + 2-acetyllactic acid → H+ + NADP(+) + 3-hydroxy-3-methyl-2-oxobutanoate  (cytoplasm)

758. a-galactosidase (stachyose), EC 3.2.1.22
   H2O + stachyose → D-galactose + raffinose  (cytoplasm)

759. Probable metabolite transport protein YBR241C
   D-galactose [cytoplasm] → D-galactose [vacuole]
   Genes: VVS1 [YBR241C] or VPS73 [YGL104C]

760. Probable metabolite transport protein YBR241C (reversible)
   D-galactose [vacuole] → D-galactose [cytoplasm]
   Genes: VVS1 [YBR241C] or VPS73 [YGL104C]

761. ADP/ATP transporter (reversible)
   ADP [mitochondrion] + ATP [cytoplasm] → ADP [cytoplasm] + ATP [mitochondrion]
   Genes: PET9 [YBL030C] or AAC3 [YBR085W] or AAC1 [YMR056C]

762. ammonia transport (reversible)
   ammonium [cytoplasm] → ammonium [extracellular]
   Genes: ATO3 [YDR384C] or MEP1 [YGR121C] or MEP2 [YNL142W] or MEP3 [YPR138C]

763. phosphate transport (reversible)
   H+ [cytoplasm] + phosphate [cytoplasm] → H+ [extracellular] + phosphate [extracellular]
   Genes: PHO89 [YBR296C] or PHO87 [YCR037C] or PHO90 [YJL198W] or PHO84 [YML123C] or PHO91 [YNR013C]

764. sodium proton antiporter (reversible)
   H+ [cytoplasm] + sodium [extracellular] → H+ [extracellular] + sodium [cytoplasm]
   Genes: NHX1 [YDR456W] or NHA1 [YLR138W]

765. water diffusion (reversible)
   H2O [cytoplasm] → H2O [extracellular]
   Genes: AQY2 [YLL052C] or AQY1 [YPR192W]

766. ADP transport (reversible)
   ADP [nucleus] → ADP [cytoplasm]

767. ADP transport (reversible)
   ADP [endoplasmic reticulum] → ADP [cytoplasm]

768. AMP transport (reversible)
   AMP [cytoplasm] → AMP [nucleus]

769. ATP diffusion (reversible)
   ATP [nucleus] → ATP [cytoplasm]

770. ATP transport (reversible)
   ATP [endoplasmic reticulum] → ATP [cytoplasm]

771. CO2 transport (reversible)
   CO2 [endoplasmic reticulum] → CO2 [cytoplasm]

772. CO2 transport (reversible)
   CO2 [cytoplasm] → CO2 [nucleus]

773. CO2 transport (reversible)
   CO2 [peroxisome] → CO2 [cytoplasm]

774. CO2 transport (reversible)
   CO2 [mitochondrion] → CO2 [cytoplasm]

775. CO2 transport (reversible)
   CO2 [extracellular] → CO2 [cytoplasm]

776. coenzyme A transport (reversible)
   CoA [endoplasmic reticulum] → CoA [cytoplasm]

777. coenzyme A transport (reversible)
   CoA [nucleus] → CoA [cytoplasm]

778. coenzyme A transport (reversible)
   CoA [cytoplasm] → CoA [peroxisome]

779. diphosphate transport (reversible)
   diphosphate [peroxisome] → diphosphate [cytoplasm]

780. GDP transport (reversible)
   GDP [cytoplasm] → GDP [Golgi]

781. GDP transport (reversible)
   GDP [nucleus] → GDP [cytoplasm]

782. H+ diffusion (reversible)
   H+ [endoplasmic reticulum] → H+ [cytoplasm]

783. H+ diffusion (reversible)
   H+ [Golgi] → H+ [cytoplasm]

784. H+ diffusion (reversible)
   H+ [lipid particle] → H+ [cytoplasm]

785. H+ diffusion (reversible)
   H+ [nucleus] → H+ [cytoplasm]

786. H+ diffusion (reversible)
   H+ [peroxisome] → H+ [cytoplasm]

787. H+ diffusion (reversible)
   H+ [vacuole] → H+ [cytoplasm]

788. hydrogen peroxide transport (reversible)
   hydrogen peroxide [nucleus] → hydrogen peroxide [cytoplasm]

789. NADPH transport (reversible)
   NADPH [endoplasmic reticulum] → NADPH [cytoplasm]

790. NH3 transport (reversible)
   ammonium [mitochondrion] → ammonium [cytoplasm]

791. O2 transport (reversible)
   oxygen [endoplasmic reticulum] → oxygen [cytoplasm]

792. O2 transport (reversible)
   oxygen [mitochondrion] → oxygen [cytoplasm]

793. O2 transport (reversible)
   oxygen [cytoplasm] → oxygen [extracellular]

794. O2 transport (reversible)
   oxygen [peroxisome] → oxygen [cytoplasm]

795. phosphate transport (reversible)
   phosphate [vacuole] → phosphate [cytoplasm]

796. pyrophosphate transport (reversible)
   diphosphate [mitochondrion] → diphosphate [cytoplasm]

797. water diffusion (reversible)
   H2O [endoplasmic reticulum] → H2O [cytoplasm]

798. water diffusion (reversible)
   H2O [Golgi] → H2O [cytoplasm]

799. water diffusion (reversible)
   H2O [mitochondrion] → H2O [cytoplasm]

800. water diffusion (reversible)
   H2O [nucleus] → H2O [cytoplasm]

801. water diffusion (reversible)
   H2O [peroxisome] → H2O [cytoplasm]

802. water diffusion (reversible)
   H2O [vacuole] → H2O [cytoplasm]

803. coenzyme A: cytoplasm to LP (reversible)
   CoA [lipid particle] → CoA [cytoplasm]

804. H+ transport, cytoplasm-ER membrane (reversible)
   H+ [endoplasmic reticulum membrane] → H+ [cytoplasm]

805. H2O transport, cytoplasm-ER membrane (reversible)
   H2O [endoplasmic reticulum membrane] → H2O [cytoplasm]

806. CO2 transport, cytoplasm-ER membrane (reversible)
   CO2 [endoplasmic reticulum membrane] → CO2 [cytoplasm]

807. coenzyme A transport, cytoplasm-ER membrane (reversible)
   CoA [endoplasmic reticulum membrane] → CoA [cytoplasm]

808. NADPH transport, cytoplasm-ER membrane (reversible)
   NADPH [endoplasmic reticulum membrane] → NADPH [cytoplasm]

809. O2 transport, cytoplasm-ER membrane (reversible)
   oxygen [endoplasmic reticulum membrane] → oxygen [cytoplasm]

810. NADH transport, cytoplasm-ER membrane (reversible)
   NADH [endoplasmic reticulum membrane] → NADH [cytoplasm]

811. NAD transport, cytoplasm-ER membrane (reversible)
   NAD [endoplasmic reticulum membrane] → NAD [cytoplasm]

812. diphosphate transport, cytoplasm-ER membrane (reversible)
   diphosphate [endoplasmic reticulum membrane] → diphosphate [cytoplasm]

813. phosphate transport, cytoplasm-ER membrane (reversible)
   phosphate [endoplasmic reticulum membrane] → phosphate [cytoplasm]

814. CMP transport, cytoplasm-ER membrane (reversible)
   CMP [endoplasmic reticulum membrane] → CMP [cytoplasm]

815. ATP transport, cytoplasm-ER membrane (reversible)
   ATP [endoplasmic reticulum membrane] → ATP [cytoplasm]

816. AMP transport, cytoplasm-ER membrane (reversible)
   AMP [endoplasmic reticulum membrane] → AMP [cytoplasm]

817. NADPH transport, cytoplasm-lipid particle (reversible)
   NADPH [lipid particle] → NADPH [cytoplasm]

818. ATP transport, cytoplasm-lipid particle (reversible)
   ATP [lipid particle] → ATP [cytoplasm]

819. AMP transport, cytoplasm-lipid particle (reversible)
   AMP [lipid particle] → AMP [cytoplasm]

820. diphosphate transport, cytoplasm-lipid particle (reversible)
   diphosphate [lipid particle] → diphosphate [cytoplasm]

821. H2O transport, cytoplasm-lipid particle (reversible)
   H2O [lipid particle] → H2O [cytoplasm]

822. ATP transport, cytoplasm-cell envelope (reversible)
   ATP [cell envelope] → ATP [cytoplasm]

823. ADP transport, cytoplasm-cell envelope (reversible)
   ADP [cell envelope] → ADP [cytoplasm]

824. H+ transport, cytoplasm-cell envelope (reversible)
   H+ [cell envelope] → H+ [cytoplasm]

825. H2O transport, cytoplasm-cell envelope (reversible)
   H2O [cell envelope] → H2O [cytoplasm]

826. phosphate transport, cytoplasm-cell envelope (reversible)
   phosphate [cell envelope] → phosphate [cytoplasm]

827. H2O transport, cytoplasm-vacuolar membrane (reversible)
   H2O [vacuolar membrane] → H2O [cytoplasm]

828. phosphate transport, cytoplasm-vacuolar membrane (reversible)
   phosphate [vacuolar membrane] → phosphate [cytoplasm]

829. H+ transport, cytoplasm-vacuolar membrane (reversible)
   H+ [vacuolar membrane] → H+ [cytoplasm]

830. ATP transport, cytoplasm-vacuolar membrane (reversible)
   ATP [vacuolar membrane] → ATP [cytoplasm]

831. ADP transport, cytoplasm-vacuolar membrane (reversible)
   ADP [vacuolar membrane] → ADP [cytoplasm]

832. carbon dioxide transport, cytoplasm-vacuolar membrane (reversible)
   CO2 [vacuolar membrane] → CO2 [cytoplasm]

833. H2O transport, cytoplasm-Golgi membrane (reversible)
   H2O [Golgi membrane] → H2O [cytoplasm]

834. phosphate transport, cytoplasm-Golgi membrane (reversible)
   phosphate [Golgi membrane] → phosphate [cytoplasm]

835. H+ transport, cytoplasm-Golgi membrane (reversible)
   H+ [Golgi membrane] → H+ [cytoplasm]

836. carbon dioxide transport, cytoplasm-Golgi membrane (reversible)
   CO2 [Golgi membrane] → CO2 [cytoplasm]

837. ATP transport, cytoplasm-Golgi membrane (reversible)
   ATP [Golgi membrane] → ATP [cytoplasm]

838. ADP transport, cytoplasm-Golgi membrane (reversible)
   ADP [Golgi membrane] → ADP [cytoplasm]

839. H2O transport, cytoplasm-mitochondrial membrane (reversible)
   H2O [mitochondrial membrane] → H2O [cytoplasm]

840. carbon dioxide transport, cytoplasm-mitochondrial membrane (reversible)
   CO2 [mitochondrial membrane] → CO2 [cytoplasm]

841. coenzyme A transport, mitochondrial membrane-cytoplasm (reversible)
   CoA [cytoplasm] → CoA [mitochondrial membrane]

842. H+ transport, mitochondrion-mitochondrial membrane (reversible)
   H+ [mitochondrial membrane] → H+ [mitochondrion]

843. CMP transport, mitochondrion-mitochondrial membrane (reversible)
   CMP [mitochondrial membrane] → CMP [mitochondrion]

844. phosphate transport, mitochondrion-mitochondrial membrane (reversible)
   phosphate [mitochondrial membrane] → phosphate [mitochondrion]

845. diphosphate transport, mitochondrion-mitochondrial membrane (reversible)
   diphosphate [mitochondrial membrane] → diphosphate [mitochondrion]

846. Pyrophosphate transport in via proton symport (reversible)
   diphosphate [cytoplasm] + 2 H+ [cytoplasm] → 2 H+ [extracellular] + diphosphate [extracellular]

847. AMP transport in/out via proton symport (reversible)
   AMP [cytoplasm] + H+ [cytoplasm] → H+ [extracellular] + AMP [extracellular]

848. CMP transport in/out via proton symport (reversible)
   CMP [cytoplasm] + H+ [cytoplasm] → H+ [extracellular] + CMP [extracellular]

849. heme O monooxygenase (arm)
   heme o + NADH + oxygen → pmet_r_0530  (mitochondrion)
   Genes: COX15 [YER141W] or (ARH1 [YDR376W] and YAH1 [YPL252C])

850. heme O monooxygenase (No1)
   pmet_r_0530 [mitochondrion] + 1.0851e-05 prot_P40086 [cytoplasm] → H2O [mitochondrion] + heme a [mitochondrion] + NAD [mitochondrion]
   Genes: COX15 [YER141W]

851. heme a transport
   heme a [mitochondrion] → heme a [cytoplasm]

852. heme a transport (reversible)
   heme a [cytoplasm] → heme a [mitochondrion]

853. heme O monooxygenase (No2)
   1.0851e-05 prot_Q12184 [cytoplasm] + 1.0851e-05 prot_P48360 [cytoplasm] + pmet_r_0530 [mitochondrion] → H2O [mitochondrion] + heme a [mitochondrion] + NAD [mitochondrion]
   Genes: ARH1 [YDR376W] and YAH1 [YPL252C]

854. NADH dehydrogenase, cytosolic/mitochondrial (arm)
   H+ [cytoplasm] + NADH [cytoplasm] + ubiquinone-6 [mitochondrion] → pmet_r_0770 [cytoplasm]
   Genes: NDE2 [YDL085W] or NDE1 [YMR145C]

855. NADH dehydrogenase, cytosolic/mitochondrial (No1)
   pmet_r_0770 [cytoplasm] + 5.5556e-07 prot_Q07500 [cytoplasm] → NAD [cytoplasm] + ubiquinol-6 [mitochondrion]
   Genes: NDE2 [YDL085W]

856. NADH dehydrogenase, cytosolic/mitochondrial (No2)
   pmet_r_0770 [cytoplasm] + 5.5556e-07 prot_P40215 [cytoplasm] → NAD [cytoplasm] + ubiquinol-6 [mitochondrion]
   Genes: NDE1 [YMR145C]

857. thioredoxin (arm)
   hydrogen peroxide + TRX1 → pmet_r_1037  (nucleus)
   Genes: (TRX2 [YGR209C] and DOT5 [YIL010W]) or (DOT5 [YIL010W] and TRX1 [YLR043C])

858. thioredoxin (No1)
   2.9026e-07 prot_P22803 [cytoplasm] + pmet_r_1037 [nucleus] + 2.9026e-07 prot_P40553 [cytoplasm] → 2 H2O [nucleus] + TRX1 disulphide [nucleus]
   Genes: TRX2 [YGR209C] and DOT5 [YIL010W]

859. thioredoxin (No2)
   2.9026e-07 prot_P22217 [cytoplasm] + pmet_r_1037 [nucleus] + 2.9026e-07 prot_P40553 [cytoplasm] → 2 H2O [nucleus] + TRX1 disulphide [nucleus]
   Genes: DOT5 [YIL010W] and TRX1 [YLR043C]

860. iron (II) transport (arm)
   iron(2+) → pmet_r_1178  (extracellular)
   Genes: FET4 [YMR319C] or FET3 [YMR058W]

861. iron (II) transport (No1)
   pmet_r_1178 [extracellular] + 2.3304e-08 prot_P40988 [cytoplasm] → iron(2+) [cytoplasm]
   Genes: FET4 [YMR319C]

862. iron (II) transport (No2)
   pmet_r_1178 [extracellular] + 2.3304e-08 prot_P38993 [cytoplasm] → iron(2+) [cytoplasm]
   Genes: FET3 [YMR058W]

863. Sodium transport ATPase 5 (EC 3.6.3.7) (arm)
   ATP + H2O + sodium → pmet_r_4224  (cytoplasm)
   Genes: ENA5 [YDR038C] or ENA2 [YDR039C] or ENA1 [YDR040C]

864. Sodium transport ATPase 5 (EC 3.6.3.7) (No1)
   pmet_r_4224 [cytoplasm] + 1.6026e-06 prot_Q12691 [cytoplasm] → ADP [cytoplasm] + H+ [cytoplasm] + phosphate [cytoplasm] + sodium [extracellular]
   Genes: ENA5 [YDR038C]

865. Sodium transport ATPase 5 (EC 3.6.3.7) (No2)
   pmet_r_4224 [cytoplasm] + 1.6026e-06 prot_Q01896 [cytoplasm] → ADP [cytoplasm] + H+ [cytoplasm] + phosphate [cytoplasm] + sodium [extracellular]
   Genes: ENA2 [YDR039C]

866. Sodium transport ATPase 5 (EC 3.6.3.7) (No3)
   pmet_r_4224 [cytoplasm] + 1.6026e-06 prot_P13587 [cytoplasm] → ADP [cytoplasm] + H+ [cytoplasm] + phosphate [cytoplasm] + sodium [extracellular]
   Genes: ENA1 [YDR040C]

867. Polyphosphate phosphohydrolase (reversible) (arm)
   H+ + 2 phosphate → pmet_r_4333_REV  (cytoplasm)
   Genes: PPX1 [YHR201C] or PPN1 [YDR452W]

868. Polyphosphate phosphohydrolase (reversible) (No1)
   1.7921e-07 prot_P38698 + pmet_r_4333_REV → H2O + polyphosphate  (cytoplasm)
   Genes: PPX1 [YHR201C]

869. Polyphosphate phosphohydrolase (arm)
   H2O + polyphosphate → pmet_r_4333  (cytoplasm)
   Genes: PPX1 [YHR201C] or PPN1 [YDR452W]

870. Polyphosphate phosphohydrolase (No1)
   pmet_r_4333 + 2.4155e-07 prot_P38698 → H+ + 2 phosphate  (cytoplasm)
   Genes: PPX1 [YHR201C]

871. Polyphosphate phosphohydrolase (No2)
   pmet_r_4333 + 2.4155e-07 prot_Q04119 → H+ + 2 phosphate  (cytoplasm)
   Genes: PPN1 [YDR452W]

872. Polyphosphate phosphohydrolase (reversible) (No2)
   7.2527e-08 prot_Q04119 + pmet_r_4333_REV → H2O + polyphosphate  (cytoplasm)
   Genes: PPN1 [YDR452W]

873. prot_P00044_exchange
   → prot_P00044  (cytoplasm)
   Genes: CYC1 [YJR048W]

874. prot_P00127_exchange
   → prot_P00127  (cytoplasm)
   Genes: QCR6 [YFR033C]

875. prot_P00128_exchange
   → prot_P00128  (cytoplasm)
   Genes: QCR7 [YDR529C]

876. prot_P00163_exchange
   → prot_P00163  (cytoplasm)
   Genes: COB [Q0105]

877. prot_P00175_exchange
   → prot_P00175  (cytoplasm)
   Genes: CYB2 [YML054C]

878. prot_P00358_exchange
   → prot_P00358  (cytoplasm)
   Genes: TDH2 [YJR009C]

879. prot_P00359_exchange
   → prot_P00359  (cytoplasm)
   Genes: TDH3 [YGR192C]

880. prot_P00360_exchange
   → prot_P00360  (cytoplasm)
   Genes: TDH1 [YJL052W]

881. prot_P00401_exchange
   → prot_P00401  (cytoplasm)
   Genes: COX1 [Q0045]

882. prot_P00410_exchange
   → prot_P00410  (cytoplasm)
   Genes: COX2 [Q0250]

883. prot_P00420_exchange
   → prot_P00420  (cytoplasm)
   Genes: COX3 [Q0275]

884. prot_P00425_exchange
   → prot_P00425  (cytoplasm)
   Genes: COX5B [YIL111W]

885. prot_P00427_exchange
   → prot_P00427  (cytoplasm)
   Genes: COX6 [YHR051W]

886. prot_P00431_exchange
   → prot_P00431  (cytoplasm)
   Genes: CCP1 [YKR066C]

887. prot_P00445_exchange
   → prot_P00445  (cytoplasm)
   Genes: SOD1 [YJR104C]

888. superoxide:superoxide oxidoreductase (No1)
   2 H+ + 2 superoxide + 2.7778e-09 prot_P00445 → hydrogen peroxide + oxygen  (cytoplasm)
   Genes: SOD1 [YJR104C]

889. superoxide:superoxide oxidoreductase (reversible) (No1)
   hydrogen peroxide + oxygen + 2.7778e-09 prot_P00445 → 2 H+ + 2 superoxide  (cytoplasm)
   Genes: SOD1 [YJR104C]

890. prot_P00447_exchange
   → prot_P00447  (cytoplasm)
   Genes: SOD2 [YHR008C]

891. superoxide:superoxide oxidoreductase (No1)
   2 H+ [mitochondrion] + 2 superoxide [mitochondrion] + 2.7778e-09 prot_P00447 [cytoplasm] → hydrogen peroxide [mitochondrion] + oxygen [mitochondrion]
   Genes: SOD2 [YHR008C]

892. superoxide:superoxide oxidoreductase (reversible) (No1)
   hydrogen peroxide [mitochondrion] + oxygen [mitochondrion] + 2.7778e-09 prot_P00447 [cytoplasm] → 2 H+ [mitochondrion] + 2 superoxide [mitochondrion]
   Genes: SOD2 [YHR008C]

893. prot_P00498_exchange
   → prot_P00498  (cytoplasm)
   Genes: HIS1 [YER055C]

894. prot_P00549_exchange
   → prot_P00549  (cytoplasm)
   Genes: CDC19 [YAL038W]

895. prot_P00560_exchange
   → prot_P00560  (cytoplasm)
   Genes: PGK1 [YCR012W]

896. prot_P00724_exchange
   → prot_P00724  (cytoplasm)
   Genes: SUC2 [YIL162W]

897. prot_P00815_exchange
   → prot_P00815  (cytoplasm)
   Genes: HIS4 [YCL030C]

898. prot_P00817_exchange
   → prot_P00817  (cytoplasm)
   Genes: IPP1 [YBR011C]

899. prot_P00830_exchange
   → prot_P00830  (cytoplasm)
   Genes: ATP2 [YJR121W]

900. prot_P00854_exchange
   → prot_P00854  (cytoplasm)
   Genes: ATP6 [Q0085]

901. prot_P00856_exchange
   → prot_P00856  (cytoplasm)
   Genes: ATP8 [Q0080]

902. prot_P00890_exchange
   → prot_P00890  (cytoplasm)
   Genes: CIT1 [YNR001C]

903. prot_P00899_exchange
   → prot_P00899  (cytoplasm)
   Genes: TRP2 [YER090W]

904. prot_P00924_exchange
   → prot_P00924  (cytoplasm)
   Genes: ENO1 [YGR254W]

905. prot_P00927_exchange
   → prot_P00927  (cytoplasm)
   Genes: ILV1 [YER086W]

906. prot_P00931_exchange
   → prot_P00931  (cytoplasm)
   Genes: TRP5 [YGL026C]

907. prot_P00937_exchange
   → prot_P00937  (cytoplasm)
   Genes: TRP3 [YKL211C]

908. prot_P00942_exchange
   → prot_P00942  (cytoplasm)
   Genes: TPI1 [YDR050C]

909. prot_P00950_exchange
   → prot_P00950  (cytoplasm)
   Genes: GPM1 [YKL152C]

910. prot_P00958_exchange
   → prot_P00958  (cytoplasm)
   Genes: MES1 [YGR264C]

911. prot_P03962_exchange
   → prot_P03962  (cytoplasm)
   Genes: URA3 [YEL021W]

912. prot_P03965_exchange
   → prot_P03965  (cytoplasm)
   Genes: CPA2 [YJR109C]

913. prot_P04037_exchange
   → prot_P04037  (cytoplasm)
   Genes: COX4 [YGL187C]

914. prot_P04039_exchange
   → prot_P04039  (cytoplasm)
   Genes: COX8 [YLR395C]

915. prot_P04046_exchange
   → prot_P04046  (cytoplasm)
   Genes: ADE4 [YMR300C]

916. prot_P04076_exchange
   → prot_P04076  (cytoplasm)
   Genes: ARG4 [YHR018C]

917. prot_P04161_exchange
   → prot_P04161  (cytoplasm)
   Genes: ADE8 [YDR408C]

918. prot_P04801_exchange
   → prot_P04801  (cytoplasm)
   Genes: THS1 [YIL078W]

919. prot_P04802_exchange
   → prot_P04802  (cytoplasm)
   Genes: DPS1 [YLL018C]

920. prot_P04806_exchange
   → prot_P04806  (cytoplasm)
   Genes: HXK1 [YFR053C]

921. prot_P04807_exchange
   → prot_P04807  (cytoplasm)
   Genes: HXK2 [YGL253W]

922. prot_P05030_exchange
   → prot_P05030  (cytoplasm)
   Genes: PMA1 [YGL008C]

923. prot_P05150_exchange
   → prot_P05150  (cytoplasm)
   Genes: ARG3 [YJL088W]

924. prot_P05373_exchange
   → prot_P05373  (cytoplasm)
   Genes: HEM2 [YGL040C]

925. prot_P05375_exchange
   → prot_P05375  (cytoplasm)
   Genes: OPI3 [YJR073C]

926. prot_P05626_exchange
   → prot_P05626  (cytoplasm)
   Genes: ATP4 [YPL078C]

927. prot_P05694_exchange
   → prot_P05694  (cytoplasm)
   Genes: MET6 [YER091C]

928. prot_P06106_exchange
   → prot_P06106  (cytoplasm)
   Genes: MET17 [YLR303W]

929. prot_P06115_exchange
   → prot_P06115  (cytoplasm)
   Genes: CTT1 [YGR088W]

930. prot_P06168_exchange
   → prot_P06168  (cytoplasm)
   Genes: ILV5 [YLR355C]

931. prot_P06169_exchange
   → prot_P06169  (cytoplasm)
   Genes: PDC1 [YLR044C]

932. prot_P06208_exchange
   → prot_P06208  (cytoplasm)
   Genes: LEU4 [YNL104C]

933. prot_P06738_exchange
   → prot_P06738  (cytoplasm)
   Genes: GPH1 [YPR160W]

934. prot_P07143_exchange
   → prot_P07143  (cytoplasm)
   Genes: CYT1 [YOR065W]

935. prot_P07149_exchange
   → prot_P07149  (cytoplasm)
   Genes: FAS1 [YKL182W]

936. prot_P07170_exchange
   → prot_P07170  (cytoplasm)
   Genes: ADK1 [YDR226W]

937. prot_P07172_exchange
   → prot_P07172  (cytoplasm)
   Genes: HIS5 [YIL116W]

938. prot_P07244_exchange
   → prot_P07244  (cytoplasm)
   Genes: ADE57 [YGL234W]

939. prot_P07245_exchange
   → prot_P07245  (cytoplasm)
   Genes: ADE3 [YGR204W]

940. prot_P07246_exchange
   → prot_P07246  (cytoplasm)
   Genes: ADH3 [YMR083W]

941. prot_P07251_exchange
   → prot_P07251  (cytoplasm)
   Genes: ATP1 [YBL099W]

942. prot_P07255_exchange
   → prot_P07255  (cytoplasm)
   Genes: COX9 [YDL067C]

943. prot_P07256_exchange
   → prot_P07256  (cytoplasm)
   Genes: COR1 [YBL045C]

944. prot_P07257_exchange
   → prot_P07257  (cytoplasm)
   Genes: QCR2 [YPR191W]

945. prot_P07258_exchange
   → prot_P07258  (cytoplasm)
   Genes: CPA1 [YOR303W]

946. prot_P07259_exchange
   → prot_P07259  (cytoplasm)
   Genes: URA2 [YJL130C]

947. prot_P07262_exchange
   → prot_P07262  (cytoplasm)
   Genes: GDH1 [YOR375C]

948. prot_P07263_exchange
   → prot_P07263  (cytoplasm)
   Genes: HTS1 [YPR033C]

949. prot_P07264_exchange
   → prot_P07264  (cytoplasm)
   Genes: LEU1 [YGL009C]

950. prot_P07275_exchange
   → prot_P07275  (cytoplasm)
   Genes: PUT2 [YHR037W]

951. prot_P07277_exchange
   → prot_P07277  (cytoplasm)
   Genes: ERG12 [YMR208W]

952. prot_P07283_exchange
   → prot_P07283  (cytoplasm)
   Genes: SEC53 [YFL045C]

953. prot_P07284_exchange
   → prot_P07284  (cytoplasm)
   Genes: SES1 [YDR023W]

954. prot_P07285_exchange
   → prot_P07285  (cytoplasm)
   Genes: TRP4 [YDR354W]

955. prot_P07342_exchange
   → prot_P07342  (cytoplasm)
   Genes: ILV2 [YMR108W]

956. prot_P07347_exchange
   → prot_P07347  (cytoplasm)
   Genes: ARD1 [YHR013C]

957. prot_P07702_exchange
   → prot_P07702  (cytoplasm)
   Genes: LYS2 [YBR115C]

958. prot_P07806_exchange
   → prot_P07806  (cytoplasm)
   Genes: VAS1 [YGR094W]

959. prot_P07991_exchange
   → prot_P07991  (cytoplasm)
   Genes: CAR2 [YLR438W]

960. prot_P08067_exchange
   → prot_P08067  (cytoplasm)
   Genes: RIP1 [YEL024W]

961. prot_P08417_exchange
   → prot_P08417  (cytoplasm)
   Genes: FUM1 [YPL262W]

962. prot_P08456_exchange
   → prot_P08456  (cytoplasm)
   Genes: CHO1 [YER026C]

963. prot_P08524_exchange
   → prot_P08524  (cytoplasm)
   Genes: ERG20 [YJL167W]

964. prot_P08525_exchange
   → prot_P08525  (cytoplasm)
   Genes: QCR8 [YJL166W]

965. prot_P08536_exchange
   → prot_P08536  (cytoplasm)
   Genes: MET3 [YJR010W]

966. prot_P08566_exchange
   → prot_P08566  (cytoplasm)
   Genes: ARO1 [YDR127W]

967. prot_P08679_exchange
   → prot_P08679  (cytoplasm)
   Genes: CIT2 [YCR005C]

968. prot_P09201_exchange
   → prot_P09201  (cytoplasm)
   Genes: FBP1 [YLR377C]

969. prot_P09436_exchange
   → prot_P09436  (cytoplasm)
   Genes: ILS1 [YBL076C]

970. prot_P09440_exchange
   → prot_P09440  (cytoplasm)
   Genes: MIS1 [YBR084W]

971. prot_P09457_exchange
   → prot_P09457  (cytoplasm)
   Genes: ATP5 [YDR298C]

972. prot_P09624_exchange
   → prot_P09624  (cytoplasm)
   Genes: LPD1 [YFL018C]

973. prot_P09938_exchange
   → prot_P09938  (cytoplasm)
   Genes: RNR2 [YJL026W]

974. prot_P10174_exchange
   → prot_P10174  (cytoplasm)
   Genes: COX7 [YMR256C]

975. prot_P10614_exchange
   → prot_P10614  (cytoplasm)
   Genes: ERG11 [YHR007C]

976. prot_P10659_exchange
   → prot_P10659  (cytoplasm)
   Genes: SAM1 [YLR180W]

977. prot_P10869_exchange
   → prot_P10869  (cytoplasm)
   Genes: HOM3 [YER052C]

978. prot_P10963_exchange
   → prot_P10963  (cytoplasm)
   Genes: PCK1 [YKR097W]

979. prot_P11154_exchange
   → prot_P11154  (cytoplasm)
   Genes: PYC1 [YGL062W]

980. prot_P11353_exchange
   → prot_P11353  (cytoplasm)
   Genes: HEM13 [YDR044W]

981. prot_P11412_exchange
   → prot_P11412  (cytoplasm)
   Genes: ZWF1 [YNL241C]

982. prot_P11986_exchange
   → prot_P11986  (cytoplasm)
   Genes: INO1 [YJL153C]

983. prot_P12683_exchange
   → prot_P12683  (cytoplasm)
   Genes: HMG1 [YML075C]

984. prot_P12695_exchange
   → prot_P12695  (cytoplasm)
   Genes: LAT1 [YNL071W]

985. prot_P12709_exchange
   → prot_P12709  (cytoplasm)
   Genes: PGI1 [YBR196C]

986. prot_P12945_exchange
   → prot_P12945  (cytoplasm)
   Genes: NAT1 [YDL040C]

987. prot_P13188_exchange
   → prot_P13188  (cytoplasm)
   Genes: GLN4 [YOR168W]

988. prot_P13298_exchange
   → prot_P13298  (cytoplasm)
   Genes: URA5 [YML106W]

989. prot_P13663_exchange
   → prot_P13663  (cytoplasm)
   Genes: HOM2 [YDR158W]

990. prot_P13711_exchange
   → prot_P13711  (cytoplasm)
   Genes: POX1 [YGL205W]

991. prot_P14020_exchange
   → prot_P14020  (cytoplasm)
   Genes: DPM1 [YPR183W]

992. prot_P14065_exchange
   → prot_P14065  (cytoplasm)
   Genes: GCY1 [YOR120W]

993. prot_P14540_exchange
   → prot_P14540  (cytoplasm)
   Genes: FBA1 [YKL060C]

994. prot_P14742_exchange
   → prot_P14742  (cytoplasm)
   Genes: GFA1 [YKL104C]

995. prot_P14843_exchange
   → prot_P14843  (cytoplasm)
   Genes: ARO3 [YDR035W]

996. prot_P14904_exchange
   → prot_P14904  (cytoplasm)
   Genes: APE1 [YKL103C]

997. prot_P15019_exchange
   → prot_P15019  (cytoplasm)
   Genes: TAL1 [YLR354C]

998. prot_P15180_exchange
   → prot_P15180  (cytoplasm)
   Genes: KRS1 [YDR037W]

999. prot_P15202_exchange
   → prot_P15202  (cytoplasm)
   Genes: CTA1 [YDR256C]

1000. prot_P15274_exchange
   → prot_P15274  (cytoplasm)
   Genes: AMD1 [YML035C]

1001. prot_P15454_exchange
   → prot_P15454  (cytoplasm)
   Genes: GUK1 [YDR454C]

1002. prot_P15496_exchange
   → prot_P15496  (cytoplasm)
   Genes: IDI1 [YPL117C]

1003. prot_P15624_exchange
   → prot_P15624  (cytoplasm)
   Genes: FRS1 [YLR060W]

1004. prot_P15625_exchange
   → prot_P15625  (cytoplasm)
   Genes: FRS2 [YFL022C]

1005. prot_P15703_exchange
   → prot_P15703  (cytoplasm)
   Genes: BGL2 [YGR282C]

1006. prot_P16120_exchange
   → prot_P16120  (cytoplasm)
   Genes: THR4 [YCR053W]

1007. prot_P16140_exchange
   → prot_P16140  (cytoplasm)
   Genes: VMA2 [YBR127C]

1008. prot_P16387_exchange
   → prot_P16387  (cytoplasm)
   Genes: PDA1 [YER178W]

1009. prot_P16451_exchange
   → prot_P16451  (cytoplasm)
   Genes: PDX1 [YGR193C]

1010. prot_P16550_exchange
   → prot_P16550  (cytoplasm)
   Genes: APA1 [YCL050C]

1011. prot_P16603_exchange
   → prot_P16603  (cytoplasm)
   Genes: NCP1 [YHR042W]

1012. prot_P16861_exchange
   → prot_P16861  (cytoplasm)
   Genes: PFK1 [YGR240C]

1013. prot_P16862_exchange
   → prot_P16862  (cytoplasm)
   Genes: PFK2 [YMR205C]

1014. prot_P17255_exchange
   → prot_P17255  (cytoplasm)
   Genes: VMA1 [YDL185W]

1015. prot_P17423_exchange
   → prot_P17423  (cytoplasm)
   Genes: THR1 [YHR025W]

1016. prot_P17505_exchange
   → prot_P17505  (cytoplasm)
   Genes: MDH1 [YKL085W]

1017. prot_P17649_exchange
   → prot_P17649  (cytoplasm)
   Genes: UGA1 [YGR019W]

1018. prot_P17709_exchange
   → prot_P17709  (cytoplasm)
   Genes: GLK1 [YCL040W]

1019. prot_P18408_exchange
   → prot_P18408  (cytoplasm)
   Genes: MET16 [YPR167C]

1020. prot_P18544_exchange
   → prot_P18544  (cytoplasm)
   Genes: ARG8 [YOL140W]

1021. prot_P18562_exchange
   → prot_P18562  (cytoplasm)
   Genes: FUR1 [YHR128W]

1022. prot_P19097_exchange
   → prot_P19097  (cytoplasm)
   Genes: FAS2 [YPL231W]

1023. prot_P19262_exchange
   → prot_P19262  (cytoplasm)
   Genes: KGD2 [YDR148C]

1024. prot_P19358_exchange
   → prot_P19358  (cytoplasm)
   Genes: SAM2 [YDR502C]

1025. prot_P19414_exchange
   → prot_P19414  (cytoplasm)
   Genes: ACO1 [YLR304C]

1026. prot_P19516_exchange
   → prot_P19516  (cytoplasm)
   Genes: COX11 [YPL132W]

1027. prot_P19657_exchange
   → prot_P19657  (cytoplasm)
   Genes: PMA2 [YPL036W]

1028. prot_P19881_exchange
   → prot_P19881  (cytoplasm)
   Genes: PHO13 [YDL236W]

1029. 4-nitrophenyl phosphate phosphohydrolase (No1)
   H2O + 4-nitrophenyl phosphate + 2.572e-06 prot_P19881 → H+ + phosphate + 4-nitrophenol  (cytoplasm)
   Genes: PHO13 [YDL236W]

1030. 4-nitrophenyl phosphate phosphohydrolase (reversible) (No1)
   H+ + phosphate + 4-nitrophenol + 2.572e-06 prot_P19881 → H2O + 4-nitrophenyl phosphate  (cytoplasm)
   Genes: PHO13 [YDL236W]

1031. prot_P20049_exchange
   → prot_P20049  (cytoplasm)
   Genes: TYR1 [YBR166C]

1032. prot_P20051_exchange
   → prot_P20051  (cytoplasm)
   Genes: URA4 [YLR420W]

1033. prot_P20485_exchange
   → prot_P20485  (cytoplasm)
   Genes: CKI1 [YLR133W]

1034. prot_P20967_exchange
   → prot_P20967  (cytoplasm)
   Genes: KGD1 [YIL125W]

1035. prot_P21147_exchange
   → prot_P21147  (cytoplasm)
   Genes: OLE1 [YGL055W]

1036. prot_P21182_exchange
   → prot_P21182  (cytoplasm)
   Genes: SPE2 [YOL052C]

1037. prot_P21264_exchange
   → prot_P21264  (cytoplasm)
   Genes: ADE2 [YOR128C]

1038. prot_P21306_exchange
   → prot_P21306  (cytoplasm)
   Genes: ATP15 [YPL271W]

1039. prot_P21524_exchange
   → prot_P21524  (cytoplasm)
   Genes: RNR1 [YER070W]

1040. prot_P21801_exchange
   → prot_P21801  (cytoplasm)
   Genes: SDH2 [YLL041C]

1041. prot_P21954_exchange
   → prot_P21954  (cytoplasm)
   Genes: IDP1 [YDL066W]

1042. prot_P22133_exchange
   → prot_P22133  (cytoplasm)
   Genes: MDH2 [YOL126C]

1043. prot_P22217_exchange
   → prot_P22217  (cytoplasm)
   Genes: TRX1 [YLR043C]

1044. prot_P22289_exchange
   → prot_P22289  (cytoplasm)
   Genes: QCR9 [YGR183C]

1045. prot_P22768_exchange
   → prot_P22768  (cytoplasm)
   Genes: ARG1 [YOL058W]

1046. prot_P22803_exchange
   → prot_P22803  (cytoplasm)
   Genes: TRX2 [YGR209C]

1047. prot_P22855_exchange
   → prot_P22855  (cytoplasm)
   Genes: AMS1 [YGL156W]

1048. 2-O-(6-phospho-alpha-D-mannosyl)-D-glycerate 6-phosphomannohydrolase (No1)
   H2O [vacuole] + 2-O-(6-phospho-alpha-D-mannosyl)-D-glycerate [vacuole] + 6.6138e-08 prot_P22855 [cytoplasm] → D-mannose 6-phosphate [vacuole] + D-Glycerate [vacuole]
   Genes: AMS1 [YGL156W]

1049. Alpha-mannosidase (EC 3.2.1.24) (Alpha-D-mannoside mannohydrolase) (No1)
   H2O [vacuole] + alpha-D-mannoside [vacuole] + 6.6138e-08 prot_P22855 [cytoplasm] → alpha-D-mannopyranose [vacuole] + non glycosylated sugar acceptor [vacuole]
   Genes: AMS1 [YGL156W]

1050. prot_P23202_exchange
   → prot_P23202  (cytoplasm)
   Genes: URE2 [YNL229C]

1051. prot_P23254_exchange
   → prot_P23254  (cytoplasm)
   Genes: TKL1 [YPR074C]

1052. prot_P23542_exchange
   → prot_P23542  (cytoplasm)
   Genes: AAT2 [YLR027C]

1053. prot_P23776_exchange
   → prot_P23776  (cytoplasm)
   Genes: EXG1 [YLR300W]

1054. prot_P24521_exchange
   → prot_P24521  (cytoplasm)
   Genes: ERG8 [YMR220W]

1055. prot_P25087_exchange
   → prot_P25087  (cytoplasm)
   Genes: ERG6 [YML008C]

1056. prot_P25340_exchange
   → prot_P25340  (cytoplasm)
   Genes: ERG4 [YGL012W]

1057. prot_P25372_exchange
   → prot_P25372  (cytoplasm)
   Genes: TRX3 [YCR083W]

1058. hydrogen peroxide reductase (thioredoxin) (No1)
   hydrogen peroxide [mitochondrion] + TRX1 [mitochondrion] + 2.9026e-07 prot_P25372 [cytoplasm] + 2.9026e-07 prot_P34227 [cytoplasm] → 2 H2O [mitochondrion] + TRX1 disulphide [mitochondrion]
   Genes: PRX1 [YBL064C] and TRX3 [YCR083W]

1059. prot_P25605_exchange
   → prot_P25605  (cytoplasm)
   Genes: ILV6 [YCL009C]

1060. prot_P26263_exchange
   → prot_P26263  (cytoplasm)
   Genes: PDC6 [YGR087C]

1061. prot_P26637_exchange
   → prot_P26637  (cytoplasm)
   Genes: CDC60 [YPL160W]

1062. prot_P27616_exchange
   → prot_P27616  (cytoplasm)
   Genes: ADE1 [YAR015W]

1063. prot_P27796_exchange
   → prot_P27796  (cytoplasm)
   Genes: POT1 [YIL160C]

1064. prot_P27810_exchange
   → prot_P27810  (cytoplasm)
   Genes: KTR1 [YOR099W]

1065. prot_P28240_exchange
   → prot_P28240  (cytoplasm)
   Genes: ICL1 [YER065C]

1066. prot_P28241_exchange
   → prot_P28241  (cytoplasm)
   Genes: IDH2 [YOR136W]

1067. prot_P28273_exchange
   → prot_P28273  (cytoplasm)
   Genes: OXP1 [YKL215C]

1068. prot_P28274_exchange
   → prot_P28274  (cytoplasm)
   Genes: URA7 [YBL039C]

1069. prot_P28321_exchange
   → prot_P28321  (cytoplasm)
   Genes: YJU3 [YKL094W]